Pathway: Nucleotide metabolism - Pseudonocardia sp. DSM 110487
KEGG pathway psds01232
Organism: Pseudonocardia sp. DSM 110487 (Prokaryotes > Bacteria > Actinomycetota > Pseudonocardia)
Genes are placed on KEGG's reference pathway by orthology. The organism may not use every step.
Only part of this genome's gene assignments is listed here.
Class: Pathway map

Deoxyribonucleotide biosynthesis, ADP/GDP/CDP/UDP => dATP/dGTP/dCTP/dUTP (module M00053, complete in this genome)
(1) ADP => dADP. dADP + Thioredoxin disulfide + H2O <=> Thioredoxin + ADP (R02017, EC 1.17.4.1). Catalysed by ribonucleoside-diphosphate reductase alpha chain: K1T35_31365; ribonucleoside-diphosphate reductase beta chain: K1T35_43475.
(2) dADP <=> dATP. ATP + dADP <=> ADP + dATP (R01137, EC 2.7.4.6). Catalysed by nucleoside-diphosphate kinase: ndk (K1T35_10190).
(3) New starting compound: GDP => dGDP. dGDP + Thioredoxin disulfide + H2O <=> GDP + Thioredoxin (R02019, EC 1.17.4.1). Catalysed by ribonucleoside-diphosphate reductase alpha chain: K1T35_31365; ribonucleoside-diphosphate reductase beta chain: K1T35_43475.
(4) dGDP <=> dGTP. ATP + dGDP <=> ADP + dGTP (R01857, EC 2.7.4.6). Catalysed by nucleoside-diphosphate kinase: ndk.
(5) New starting compound: CDP => dCDP. dCDP + Thioredoxin disulfide + H2O <=> Thioredoxin + CDP (R02024, EC 1.17.4.1). Catalysed by ribonucleoside-diphosphate reductase alpha chain: K1T35_31365; ribonucleoside-diphosphate reductase beta chain: K1T35_43475.
(6) dCDP <=> dCTP. ATP + dCDP <=> ADP + dCTP (R02326, EC 2.7.4.6). Catalysed by nucleoside-diphosphate kinase: ndk.
(7) New starting compound: UDP <=> dUDP. dUDP + Thioredoxin disulfide + H2O <=> Thioredoxin + UDP (R02018, EC 1.17.4.1). Catalysed by ribonucleoside-diphosphate reductase alpha chain: K1T35_31365; ribonucleoside-diphosphate reductase beta chain: K1T35_43475.
(8) dUDP <=> dUTP. ATP + dUDP <=> ADP + dUTP (R02331, EC 2.7.4.6). Catalysed by nucleoside-diphosphate kinase: ndk.

Pyrimidine deoxyribonucleotide biosynthesis, UDP => dTTP (module M00938, complete in this genome)
(1) UDP <=> dUDP. Reaction R02018 (K1T35_31365, K1T35_43475), as in step 7 of module M00053.
(2) dUDP <=> dUTP. Reaction R02331 (ndk), as in step 8 of module M00053.
(3) dUTP => dUMP. dUTP + H2O <=> dUMP + Diphosphate (R02100, EC 3.6.1.23). Catalysed by dUTP diphosphatase: dut (K1T35_15640).
(4) dUMP => dTMP. dUMP + 5,10-Methylenetetrahydrofolate <=> Dihydrofolate + dTMP (R02101, EC 2.1.1.45). Catalysed by thymidylate synthase: K1T35_33095. Alternatively: 5,10-Methylenetetrahydrofolate + dUMP + NADPH + H+ <=> Tetrahydrofolate + dTMP + NADP+ (R06613, EC 2.1.1.148). Catalysed by thymidylate synthase (FAD): thyX (K1T35_31925).
(5) dTMP => dTDP. ATP + dTMP <=> ADP + dTDP (R02094, EC 2.7.4.9). Catalysed by dTMP kinase: K1T35_41805, K1T35_46225.
(6) dTDP <=> dTTP. ATP + dTDP <=> ADP + dTTP (R02093, EC 2.7.4.6). Catalysed by nucleoside-diphosphate kinase: ndk.

Guanine ribonucleotide biosynthesis, IMP => GDP,GTP (module M00050, complete in this genome)
(1) IMP => Xanthosine 5'-phosphate. IMP + NAD+ + H2O <=> Xanthosine 5'-phosphate + NADH + H+ (R01130, EC 1.1.1.205). Catalysed by IMP dehydrogenase: K1T35_42860, guaB (K1T35_42865).
(2) Xanthosine 5'-phosphate => GMP. ATP + Xanthosine 5'-phosphate + Ammonia <=> AMP + Diphosphate + GMP (R01230, EC 6.3.5.2). Catalysed by GMP synthase (glutamine-hydrolysing): guaA (K1T35_42855). Alternatively: ATP + Xanthosine 5'-phosphate + L-Glutamine + H2O <=> AMP + Diphosphate + GMP + L-Glutamate (R01231, EC 6.3.5.2). Catalysed by GMP synthase (glutamine-hydrolysing): guaA.
(3) GMP <=> GDP. ATP + GMP <=> ADP + GDP (R00332, EC 2.7.4.8). Catalysed by guanylate kinase: gmk (K1T35_22720).
(4) GDP <=> GTP. ATP + GDP <=> ADP + GTP (R00330, EC 2.7.4.6). Catalysed by nucleoside-diphosphate kinase: ndk.

Pyrimidine ribonucleotide biosynthesis, UMP => UDP/UTP,CDP/CTP (module M00052, complete in this genome)
(1) UMP <=> UDP. ATP + UMP <=> ADP + UDP (R00158, EC 2.7.4.22). Catalysed by uridylate kinase: pyrH (K1T35_32605).
(2) UDP <=> UTP. ATP + UDP <=> ADP + UTP (R00156, EC 2.7.4.6). Catalysed by nucleoside-diphosphate kinase: ndk.
(3) UTP => CTP. ATP + UTP + Ammonia <=> ADP + Orthophosphate + CTP (R00571, EC 6.3.4.2). Catalysed by CTP synthase: K1T35_16495. Alternatively: ATP + UTP + L-Glutamine + H2O <=> ADP + Orthophosphate + CTP + L-Glutamate (R00573, EC 6.3.4.2). Catalysed by CTP synthase: K1T35_16495.
(4) CTP <=> CDP. ATP + CDP <=> ADP + CTP (R00570, EC 2.7.4.6). Catalysed by nucleoside-diphosphate kinase: ndk.

Adenine ribonucleotide biosynthesis, IMP => ADP,ATP (module M00049, complete in this genome)
(1) IMP => N6-(1,2-Dicarboxyethyl)-AMP. GTP + IMP + L-Aspartate <=> GDP + Orthophosphate + N6-(1,2-Dicarboxyethyl)-AMP (R01135, EC 6.3.4.4). Catalysed by adenylosuccinate synthase: K1T35_46350.
(2) N6-(1,2-Dicarboxyethyl)-AMP => AMP. N6-(1,2-Dicarboxyethyl)-AMP <=> Fumarate + AMP (R01083, EC 4.3.2.2). Catalysed by adenylosuccinate lyase: purB (K1T35_02255).
(3) AMP <=> ADP. ATP + AMP <=> 2 ADP (R00127, EC 2.7.4.3). Catalysed by adenylate kinase: K1T35_43225.
(4) ADP <=> ATP. ATP + NDP <=> ADP + Nucleoside triphosphate (R00331, EC 2.7.4.6). Catalysed by nucleoside-diphosphate kinase: ndk.

Adenine ribonucleotide degradation, AMP => Urate (module M00958, partly present)
(1) AMP => IMP. Reaction R00181.
(2) IMP => Inosine. IMP + H2O <=> Inosine + Orthophosphate (R01126, EC 3.1.3.5). Catalysed by 5'-nucleotidase: K1T35_19220; 5'-nucleotidase: K1T35_38145; 5'/3'-nucleotidase: K1T35_25050, K1T35_45765.
(3) From the substrate of step 1: AMP => Adenosine. AMP + H2O <=> Adenosine + Orthophosphate (R00183, EC 3.1.3.5). Catalysed by 5'-nucleotidase: K1T35_19220; 5'-nucleotidase: K1T35_38145; 5'/3'-nucleotidase: K1T35_25050, K1T35_45765.
(4) Adenosine => Inosine. Adenosine + H2O <=> Inosine + Ammonia (R01560, EC 3.5.4.4). Catalysed by adenosine deaminase: add (K1T35_10525), K1T35_42435; purine-nucleoside/S-methyl-5'-thioadenosine phosphorylase / adenosine deaminase: pgeF (K1T35_30260).
(5) Inosine <=> Hypoxanthine. Inosine + Orthophosphate <=> Hypoxanthine + alpha-D-Ribose 1-phosphate (R01863, EC 2.4.2.1). Catalysed by purine-nucleoside phosphorylase: K1T35_42240; purine-nucleoside/S-methyl-5'-thioadenosine phosphorylase / adenosine deaminase: pgeF.
(6) Hypoxanthine => Xanthine. Hypoxanthine + NAD+ + H2O <=> Xanthine + NADH + H+ (R01768, EC 1.17.1.4). Catalysed by xanthine dehydrogenase YagR molybdenum-binding subunit: K1T35_03805, K1T35_11000, K1T35_15065, K1T35_16915, K1T35_17620, K1T35_18555, K1T35_36570; xanthine dehydrogenase YagS FAD-binding subunit: K1T35_03800, K1T35_10995, K1T35_15070, K1T35_16920, K1T35_17625, K1T35_18545, K1T35_36565.
(7) Xanthine => Urate. Xanthine + NAD+ + H2O <=> Urate + NADH + H+ (R02103, EC 1.17.1.4). Catalysed by xanthine dehydrogenase YagR molybdenum-binding subunit: K1T35_03805, K1T35_11000, K1T35_15065, K1T35_16915, K1T35_17620, K1T35_18555, K1T35_36570; xanthine dehydrogenase YagS FAD-binding subunit: K1T35_03800, K1T35_10995, K1T35_15070, K1T35_16920, K1T35_17625, K1T35_18545, K1T35_36565.

Guanine ribonucleotide degradation, GMP => Urate (module M00959, partly present)
(1) GMP => Guanosine. GMP + H2O <=> Guanosine + Orthophosphate (R01227, EC 3.1.3.5). Catalysed by 5'-nucleotidase: K1T35_19220; 5'-nucleotidase: K1T35_38145; 5'/3'-nucleotidase: K1T35_25050, K1T35_45765.
(2) Guanosine <=> Guanine. Guanosine + Orthophosphate <=> Guanine + alpha-D-Ribose 1-phosphate (R02147, EC 2.4.2.1). Catalysed by purine-nucleoside phosphorylase: K1T35_42240; purine-nucleoside/S-methyl-5'-thioadenosine phosphorylase / adenosine deaminase: pgeF.
(3) Guanine => Xanthine. Reaction R01676.
(4) Xanthine => Urate. Reaction R02103 (K1T35_03805, K1T35_11000, K1T35_15065, K1T35_16915, K1T35_17620, K1T35_18555, K1T35_36570, K1T35_03800, K1T35_10995, K1T35_15070, K1T35_16920, K1T35_17625, K1T35_18545, K1T35_36565), as in step 7 of module M00958.

Further reactions
Adenine <=> AMP. AMP + Diphosphate <=> Adenine + 5-Phospho-alpha-D-ribose 1-diphosphate (R00190, EC 2.4.2.7). Catalysed by adenine phosphoribosyltransferase: K1T35_22280.
Adenine => Hypoxanthine. Adenine + H2O <=> Hypoxanthine + Ammonia (R01244, EC 3.5.4.2). Catalysed by adenine deaminase: K1T35_10675; adenine deaminase: K1T35_00405, add (K1T35_01055).
Hypoxanthine => IMP. IMP + Diphosphate <=> Hypoxanthine + 5-Phospho-alpha-D-ribose 1-diphosphate (R01132, EC 2.4.2.8). Catalysed by hypoxanthine phosphoribosyltransferase: hpt (K1T35_45695).
GMP => IMP. IMP + Ammonia + NADP+ <=> GMP + NADPH + H+ (R01134, EC 1.7.1.7). Catalysed by GMP reductase: K1T35_04980.
dGTP => Deoxyguanosine. dGTP + H2O <=> Deoxyguanosine + Triphosphate (R01856, EC 3.1.5.1). Catalysed by dGTPase: K1T35_12970, dgt (K1T35_23240).
dGMP => Deoxyguanosine. dGMP + H2O <=> Deoxyguanosine + Orthophosphate (R01968, EC 3.1.3.5). Catalysed by 5'-nucleotidase: K1T35_19220; 5'-nucleotidase: K1T35_38145; 5'/3'-nucleotidase: K1T35_25050, K1T35_45765.
Deoxyguanosine <=> Guanine. Deoxyguanosine + Orthophosphate <=> Guanine + 2-Deoxy-D-ribose 1-phosphate (R01969, EC 2.4.2.1). Catalysed by purine-nucleoside phosphorylase: K1T35_42240.
Guanine => GMP. GMP + Diphosphate <=> Guanine + 5-Phospho-alpha-D-ribose 1-diphosphate (R01229, EC 2.4.2.8). Catalysed by hypoxanthine phosphoribosyltransferase: hpt.
dGMP <=> dGDP. ATP + dGMP <=> ADP + dGDP (R02090, EC 2.7.4.8). Catalysed by guanylate kinase: gmk.
Cytosine => Uracil. Cytosine + H2O <=> Uracil + Ammonia (R00974, EC 3.5.4.1). Catalysed by cytosine/creatinine deaminase: K1T35_03650; cytosine/creatinine deaminase: K1T35_43050.
Uracil => UMP. UMP + Diphosphate <=> Uracil + 5-Phospho-alpha-D-ribose 1-diphosphate (R00966, EC 2.4.2.9). Catalysed by uracil phosphoribosyltransferase: upp (K1T35_42265); pyrimidine operon attenuation protein / uracil phosphoribosyltransferase: pyrR (K1T35_22685).
UMP => Uridine. UMP + H2O <=> Uridine + Orthophosphate (R00963, EC 3.1.3.5). Catalysed by 5'-nucleotidase: K1T35_19220; 5'-nucleotidase: K1T35_38145; 5'/3'-nucleotidase: K1T35_25050, K1T35_45765.
Uridine => Uracil. Uridine + H2O <=> Uracil + D-Ribose (R01080, EC 3.2.2.3). Catalysed by inosine/uridine nucleosidase: K1T35_03950.
CMP => Cytidine. CMP + H2O <=> Cytidine + Orthophosphate (R00511, EC 3.1.3.5). Catalysed by 5'-nucleotidase: K1T35_19220; 5'-nucleotidase: K1T35_38145; 5'/3'-nucleotidase: K1T35_25050, K1T35_45765.
CMP <=> CDP. ATP + CMP <=> ADP + CDP (R00512, EC 2.7.4.25). Catalysed by CMP/dCMP kinase: cmk (K1T35_16615).
Cytidine => Uridine. Cytidine + H2O <=> Uridine + Ammonia (R01878, EC 3.5.4.5). Catalysed by cytidine deaminase: K1T35_21145, K1T35_42455.
dUMP => dUDP. ATP + dUMP <=> ADP + dUDP (R02098, EC 2.7.4.9). Catalysed by dTMP kinase: K1T35_41805, K1T35_46225.
dUMP => Deoxyuridine. dUMP + H2O <=> Deoxyuridine + Orthophosphate (R02102, EC 3.1.3.5). Catalysed by 5'-nucleotidase: K1T35_19220; 5'-nucleotidase: K1T35_38145; 5'/3'-nucleotidase: K1T35_25050, K1T35_45765.
dCMP => Deoxycytidine. dCMP + H2O <=> Deoxycytidine + Orthophosphate (R01664, EC 3.1.3.5). Catalysed by 5'-nucleotidase: K1T35_19220; 5'-nucleotidase: K1T35_38145; 5'/3'-nucleotidase: K1T35_25050, K1T35_45765.
dCMP <=> dCDP. ATP + dCMP <=> ADP + dCDP (R01665, EC 2.7.4.25). Catalysed by CMP/dCMP kinase: cmk.
Deoxycytidine => Deoxyuridine. Deoxycytidine + H2O <=> Deoxyuridine + Ammonia (R02485, EC 3.5.4.5). Catalysed by cytidine deaminase: K1T35_21145, K1T35_42455.
dCTP => dUTP. dCTP + H2O <=> dUTP + Ammonia (R02325, EC 3.5.4.13). Catalysed by dCTP deaminase: dcd (K1T35_46675).
dTMP => Thymidine. dTMP + H2O <=> Thymidine + Orthophosphate (R01569, EC 3.1.3.5). Catalysed by 5'-nucleotidase: K1T35_19220; 5'-nucleotidase: K1T35_38145; 5'/3'-nucleotidase: K1T35_25050, K1T35_45765.
Thymidine <=> Thymine. Thymidine + Orthophosphate <=> Thymine + 2-Deoxy-D-ribose 1-phosphate (R01570, EC 2.4.2.4). Catalysed by thymidine phosphorylase: K1T35_42450.
Inosine => Hypoxanthine. Inosine + H2O <=> Hypoxanthine + D-Ribose (R01770, EC 3.2.2.2). Catalysed by inosine/uridine nucleosidase: K1T35_03950.
Adenosine <=> AMP. ATP + Adenosine <=> ADP + AMP (R00185, EC 2.7.1.20). Catalysed by adenosine kinase: K1T35_29290.
Adenosine <=> Adenine. Adenosine + Orthophosphate <=> Adenine + alpha-D-Ribose 1-phosphate (R01561, EC 2.4.2.1). Catalysed by purine-nucleoside phosphorylase: K1T35_42240; purine-nucleoside/S-methyl-5'-thioadenosine phosphorylase / adenosine deaminase: pgeF.
Xanthine => Xanthosine 5'-phosphate. Xanthosine 5'-phosphate + Diphosphate <=> Xanthine + 5-Phospho-alpha-D-ribose 1-diphosphate (R02142, EC 2.4.2.8). Catalysed by hypoxanthine phosphoribosyltransferase: hpt.
Xanthosine 5'-phosphate => Xanthosine. Xanthosine 5'-phosphate + H2O <=> Xanthosine + Orthophosphate (R02719, EC 3.1.3.5). Catalysed by 5'-nucleotidase: K1T35_19220; 5'-nucleotidase: K1T35_38145; 5'/3'-nucleotidase: K1T35_25050, K1T35_45765.
Xanthosine <=> Xanthine. Xanthosine + Orthophosphate <=> Xanthine + alpha-D-Ribose 1-phosphate (R02297, EC 2.4.2.1). Catalysed by purine-nucleoside phosphorylase: K1T35_42240.
XTP => Xanthosine 5'-phosphate. XTP + H2O <=> Xanthosine 5'-phosphate + Diphosphate (R02720, EC 3.6.1.66). Catalysed by XTP/dITP diphosphohydrolase: rdgB (K1T35_07855).
dIDP <=> dITP. ATP + dIDP <=> ADP + dITP (R03530, EC 2.7.4.6). Catalysed by nucleoside-diphosphate kinase: ndk.
dITP => 2'-Deoxyinosine 5'-phosphate. dITP + H2O <=> 2'-Deoxyinosine 5'-phosphate + Diphosphate (R03531, EC 3.6.1.66). Catalysed by XTP/dITP diphosphohydrolase: rdgB.
2'-Deoxyinosine 5'-phosphate => Deoxyinosine. 2'-Deoxyinosine 5'-phosphate + H2O <=> Deoxyinosine + Orthophosphate (R12958, EC 3.1.3.5). Catalysed by 5'-nucleotidase: K1T35_19220; 5'-nucleotidase: K1T35_38145; 5'/3'-nucleotidase: K1T35_25050, K1T35_45765.
Deoxyinosine <=> Hypoxanthine. Deoxyinosine + Orthophosphate <=> Hypoxanthine + 2-Deoxy-D-ribose 1-phosphate (R02748, EC 2.4.2.1). Catalysed by purine-nucleoside phosphorylase: K1T35_42240.
IDP <=> ITP. ATP + IDP <=> ADP + ITP (R00722, EC 2.7.4.6). Catalysed by nucleoside-diphosphate kinase: ndk.
dAMP <=> dADP. ATP + dAMP <=> ADP + dADP (R01547, EC 2.7.4.3). Catalysed by adenylate kinase: K1T35_43225.
dAMP => Deoxyadenosine. dAMP + H2O <=> Deoxyadenosine + Orthophosphate (R02088, EC 3.1.3.5). Catalysed by 5'-nucleotidase: K1T35_19220; 5'-nucleotidase: K1T35_38145; 5'/3'-nucleotidase: K1T35_25050, K1T35_45765.
Deoxyadenosine => Deoxyinosine. Deoxyadenosine + H2O <=> Deoxyinosine + Ammonia (R02556, EC 3.5.4.4). Catalysed by adenosine deaminase: add, K1T35_42435.
Deoxyadenosine <=> Adenine. Deoxyadenosine + Orthophosphate <=> Adenine + 2-Deoxy-D-ribose 1-phosphate (R02557, EC 2.4.2.1). Catalysed by purine-nucleoside phosphorylase: K1T35_42240.

Modules complete in this genome
Adenine ribonucleotide biosynthesis, IMP => ADP,ATP (M00049)
Guanine ribonucleotide biosynthesis, IMP => GDP,GTP (M00050)
Pyrimidine ribonucleotide biosynthesis, UMP => UDP/UTP,CDP/CTP (M00052)
Deoxyribonucleotide biosynthesis, ADP/GDP/CDP/UDP => dATP/dGTP/dCTP/dUTP (M00053)
Pyrimidine deoxyribonucleotide biosynthesis, UDP => dTTP (M00938)
